Biosynthesis of secondary metabolites - Pseudomonas umsongensis (part 3 of 3)
KEGG pathway pum01110
Organism: Pseudomonas umsongensis (Prokaryotes > Bacteria > other Gammaproteobacteria > Pseudomonas)
The steps and any description are KEGG's general ones. This genome's genes are matched to them by orthology.
Only part of this genome's gene assignments is listed here.

[Further reactions]
L-Glutamate 5-semialdehyde <=> L-Glutamyl 5-phosphate. L-Glutamate 5-semialdehyde + Orthophosphate + NADP+ <=> L-Glutamyl 5-phosphate + NADPH + H+ (R03313, EC 1.2.1.41). Catalysed by glutamate-5-semialdehyde dehydrogenase: HGP31_17480, HGP31_27660.
N-Acetyl-L-glutamate 5-semialdehyde <=> N-Acetyl-L-glutamate 5-phosphate. N-Acetyl-L-glutamate 5-semialdehyde + Orthophosphate + NADP+ <=> N-Acetyl-L-glutamate 5-phosphate + NADPH + H+ (R03443, EC 1.2.1.38). Catalysed by N-acetyl-gamma-glutamyl-phosphate reductase: HGP31_28345.
L-Ornithine <=> Putrescine. L-Ornithine <=> Putrescine + CO2 (R00670, EC 4.1.1.17). Catalysed by ornithine decarboxylase: HGP31_04225, speF (HGP31_09720).
N-Methylputrescine <=> 1-Methylpyrrolinium. N-Methylputrescine + Oxygen + H+ <=> 1-Methylpyrrolinium + Hydrogen peroxide + Ammonia (R04027, EC 1.4.3.21). Catalysed by primary-amine oxidase: HGP31_15280, tynA.
sn-Glycerol 3-phosphate <=> Glycerone phosphate. sn-Glycerol 3-phosphate + NAD+ <=> Glycerone phosphate + NADH + H+ (R00842, EC 1.1.1.94). Catalysed by glycerol-3-phosphate dehydrogenase (NAD(P)+): HGP31_24190.
sn-Glycerol 3-phosphate <=> Glycerone phosphate. sn-Glycerol 3-phosphate + NADP+ <=> Glycerone phosphate + NADPH + H+ (R00844, EC 1.1.1.94). Catalysed by glycerol-3-phosphate dehydrogenase (NAD(P)+): HGP31_24190.
sn-Glycerol 3-phosphate <=> Glycerone phosphate. sn-Glycerol 3-phosphate + FAD <=> Glycerone phosphate + FADH2 (R00848, EC 1.1.5.3). Catalysed by glycerol-3-phosphate dehydrogenase: glpD (HGP31_25480).
sn-Glycerol 3-phosphate <=> 1-Acyl-sn-glycerol 3-phosphate. sn-Glycerol 3-phosphate + Acyl-CoA <=> 1-Acyl-sn-glycerol 3-phosphate + CoA (R00851, EC 2.3.1.15). Catalysed by glycerol-3-phosphate O-acyltransferase: plsB (HGP31_05850).
sn-Glycerol 3-phosphate <=> 1-Acyl-sn-glycerol 3-phosphate. Acyl phosphate + sn-Glycerol 3-phosphate <=> 1-Acyl-sn-glycerol 3-phosphate + Orthophosphate (R12241, EC 2.3.1.275). Catalysed by acyl phosphate:glycerol-3-phosphate acyltransferase: plsY (HGP31_28550).
D-Ribulose 5-phosphate <=> D-Xylulose 5-phosphate (R01529, EC 5.1.3.1). Catalysed by ribulose-phosphate 3-epimerase: rpe (HGP31_28425).
2-Polyprenyl-6-methoxyphenol <=> 2-Polyprenyl-6-methoxy-1,4-benzoquinone. 2-Polyprenyl-6-methoxyphenol + Oxygen <=> 2-Polyprenyl-6-methoxy-1,4-benzoquinone + H2O (R08773, EC 1.14.13.-). Catalysed by 2-octaprenyl-6-methoxyphenol hydroxylase: ubiH.
2-Polyprenyl-6-methoxy-1,4-benzoquinone <=> 2-Polyprenyl-3-methyl-6-methoxy-1,4-benzoquinone. 2-Polyprenyl-6-methoxy-1,4-benzoquinone + S-Adenosyl-L-methionine <=> 2-Polyprenyl-3-methyl-6-methoxy-1,4-benzoquinone + S-Adenosyl-L-homocysteine (R08774). Catalysed by demethylmenaquinone methyltransferase / 2-methoxy-6-polyprenyl-1,4-benzoquinol methylase: ubiE.
2-Polyprenyl-3-methyl-6-methoxy-1,4-benzoquinone <=> 2-Polyprenyl-3-methyl-5-hydroxy-6-methoxy-1,4-benzoquinone. 2-Polyprenyl-3-methyl-6-methoxy-1,4-benzoquinone + Reduced acceptor + Oxygen <=> 2-Polyprenyl-3-methyl-5-hydroxy-6-methoxy-1,4-benzoquinone + Acceptor + H2O (R08775, EC 1.14.13.-). Catalysed by 3-demethoxyubiquinol 3-hydroxylase: coq7.
D-Fructose 1,6-bisphosphate <=> Glycerone phosphate + D-Glyceraldehyde 3-phosphate (R01068, EC 4.1.2.13). Catalysed by fructose-bisphosphate aldolase, class II: fba (HGP31_29080).
D-Glyceraldehyde 3-phosphate <=> Glycerone phosphate (R01015, EC 5.3.1.1). Catalysed by triosephosphate isomerase (TIM): HGP31_04085.
D-Glyceraldehyde 3-phosphate <=> 3-Phospho-D-glyceroyl phosphate. D-Glyceraldehyde 3-phosphate + Orthophosphate + NAD+ <=> 3-Phospho-D-glyceroyl phosphate + NADH + H+ (R01061, EC 1.2.1.12). Catalysed by glyceraldehyde 3-phosphate dehydrogenase (phosphorylating): gap (HGP31_06495), HGP31_09465.
D-Glyceraldehyde 3-phosphate + D-Fructose 6-phosphate <=> D-Erythrose 4-phosphate + D-Xylulose 5-phosphate. D-Fructose 6-phosphate + D-Glyceraldehyde 3-phosphate <=> D-Erythrose 4-phosphate + D-Xylulose 5-phosphate (R01067, EC 2.2.1.1). Catalysed by transketolase: tkt (HGP31_29105).
D-Glyceraldehyde 3-phosphate + Sedoheptulose 7-phosphate <=> D-Xylulose 5-phosphate + D-Ribose 5-phosphate. Sedoheptulose 7-phosphate + D-Glyceraldehyde 3-phosphate <=> D-Ribose 5-phosphate + D-Xylulose 5-phosphate (R01641, EC 2.2.1.1). Catalysed by transketolase: tkt.
D-Ribose 5-phosphate <=> 5-Phospho-alpha-D-ribose 1-diphosphate. ATP + D-Ribose 5-phosphate <=> AMP + 5-Phospho-alpha-D-ribose 1-diphosphate (R01049, EC 2.7.6.1). Catalysed by ribose-phosphate pyrophosphokinase: HGP31_09880, HGP31_26440.
D-Ribose 5-phosphate <=> D-Ribulose 5-phosphate (R01056, EC 5.3.1.6). Catalysed by ribose 5-phosphate isomerase A: rpiA (HGP31_29685).
D-Glyceraldehyde 3-phosphate + Sedoheptulose 7-phosphate <=> D-Erythrose 4-phosphate + D-Fructose 6-phosphate. Sedoheptulose 7-phosphate + D-Glyceraldehyde 3-phosphate <=> D-Erythrose 4-phosphate + D-Fructose 6-phosphate (R08575, EC 2.2.1.2). Catalysed by transaldolase: tal (HGP31_09585).
D-Fructose 6-phosphate <=> D-Fructose 1,6-bisphosphate. D-Fructose 1,6-bisphosphate + H2O <=> D-Fructose 6-phosphate + Orthophosphate (R00762, EC 3.1.3.11). Catalysed by fructose-1,6-bisphosphatase I: HGP31_02025.
2-Oxoadipate <=> Glutaryl-CoA. 2-Oxoadipate + CoA + NAD+ <=> Glutaryl-CoA + CO2 + NADH + H+ (R01933, EC 1.2.1.-). Catalysed by dihydrolipoyl dehydrogenase: lpdA; 2-oxoglutarate dehydrogenase E2 component (dihydrolipoamide succinyltransferase): odhB.
Glutaryl-CoA <=> Crotonoyl-CoA. Glutaryl-CoA + Electron-transferring flavoprotein <=> Crotonoyl-CoA + Reduced electron-transferring flavoprotein + CO2 (R02488, EC 1.3.8.6). Catalysed by glutaryl-CoA dehydrogenase: HGP31_01135.
Indole <=> L-Tryptophan. L-Serine + Indole <=> L-Tryptophan + H2O (R00674, EC 4.2.1.20). Catalysed by tryptophan synthase alpha chain: HGP31_01080; tryptophan synthase beta chain: trpB.
Shikimate <=> 3-Dehydroshikimate. Shikimate + PQQ <=> 3-Dehydroshikimate + PQQH2 (R02415, EC 1.1.5.8). Catalysed by quinate dehydrogenase (quinone): HGP31_28590.
Urea <=> Urea-1-carboxylate. ATP + Urea + HCO3- <=> ADP + Orthophosphate + Urea-1-carboxylate (R00774, EC 6.3.4.6). Catalysed by urea/guanidine carboxylase: uca (HGP31_07195).
Urea-1-carboxylate <=> CO2. Urea-1-carboxylate + H2O <=> 2 CO2 + 2 Ammonia (R00005, EC 3.5.1.54). Catalysed by allophanate hydrolase: atzF (HGP31_07190).
L-Arginine <=> L-Citrulline. L-Arginine + H2O <=> L-Citrulline + Ammonia (R00552, EC 3.5.3.6). Catalysed by arginine deiminase: arcA (HGP31_24820).
L-Arginine <=> Agmatine. L-Arginine <=> Agmatine + CO2 (R00566, EC 4.1.1.19). Catalysed by arginine decarboxylase: HGP31_12825, HGP31_14410; arginine decarboxylase: speA (HGP31_03400).
Agmatine <=> Putrescine. Agmatine + H2O <=> Putrescine + Urea (R01157, EC 3.5.3.11). Catalysed by agmatinase: speB (HGP31_16440), speB (HGP31_20010).
Agmatine <=> N-Carbamoylputrescine. Agmatine + H2O <=> N-Carbamoylputrescine + Ammonia (R01416, EC 3.5.3.12). Catalysed by agmatine deiminase: aguA (HGP31_01725), aguA (HGP31_14255).
Prephenate <=> 3-(4-Hydroxyphenyl)pyruvate. Prephenate + NAD+ <=> 3-(4-Hydroxyphenyl)pyruvate + CO2 + NADH + H+ (R01728, EC 1.3.1.12). Catalysed by cyclohexadieny/prephenate dehydrogenase / 3-phosphoshikimate 1-carboxyvinyltransferase: HGP31_08905.
Isocitrate <=> Oxalosuccinate. Isocitrate + NADP+ <=> Oxalosuccinate + NADPH + H+ (R01899, EC 1.1.1.42). Catalysed by isocitrate dehydrogenase: icd (HGP31_20215), HGP31_20225.
Oxalosuccinate <=> 2-Oxoglutarate. Oxalosuccinate <=> 2-Oxoglutarate + CO2 (R00268, EC 1.1.1.42). Catalysed by isocitrate dehydrogenase: icd, HGP31_20225.
(S)-Malate <=> Oxaloacetate. (S)-Malate + Quinone <=> Oxaloacetate + Hydroquinone (R00361, EC 1.1.5.4). Catalysed by malate dehydrogenase (quinone): mqo (HGP31_18095), mqo (HGP31_26315).
(S)-Malate <=> Fumarate. (S)-Malate <=> Fumarate + H2O (R01082, EC 4.2.1.2). Catalysed by fumarate hydratase, class I: HGP31_25135; fumarate hydratase, class II: HGP31_23635.
D-Glucose 1-phosphate <=> alpha-D-Glucose 6-phosphate (R00959, EC 5.4.2.2). Catalysed by phosphoglucomutase: HGP31_16120; phosphomannomutase / phosphoglucomutase: HGP31_00115, HGP31_09075.
alpha-D-Glucose 6-phosphate <=> beta-D-Glucose 6-phosphate (R02739, EC 5.1.3.15, 5.3.1.9). Catalysed by glucose-6-phosphate 1-epimerase: HGP31_00320; glucose-6-phosphate isomerase: pgi (HGP31_26720).
beta-D-Glucose 6-phosphate <=> D-Glucono-1,5-lactone 6-phosphate. beta-D-Glucose 6-phosphate + NADP+ <=> D-Glucono-1,5-lactone 6-phosphate + NADPH + H+ (R02736, EC 1.1.1.363, 1.1.1.49). Catalysed by glucose-6-phosphate 1-dehydrogenase: zwf (HGP31_06560), HGP31_16390.
D-Glucono-1,5-lactone 6-phosphate <=> 6-Phospho-D-gluconate. D-Glucono-1,5-lactone 6-phosphate + H2O <=> 6-Phospho-D-gluconate (R02035, EC 3.1.1.31). Catalysed by 6-phosphogluconolactonase: pgl (HGP31_06565); 6-phosphogluconolactonase: HGP31_14530.
6-Phospho-D-gluconate <=> D-Ribulose 5-phosphate. 6-Phospho-D-gluconate + NADP+ <=> D-Ribulose 5-phosphate + CO2 + NADPH + H+ (R01528, EC 1.1.1.44). Catalysed by 6-phosphogluconate dehydrogenase: gnd (HGP31_16395).
6-Phospho-D-gluconate <=> D-Ribulose 5-phosphate. 6-Phospho-D-gluconate + NAD+ <=> D-Ribulose 5-phosphate + CO2 + NADH + H+ (R10221, EC 1.1.1.343). Catalysed by 6-phosphogluconate dehydrogenase: gnd.
beta-D-Glucose 6-phosphate <=> D-Glucono-1,5-lactone 6-phosphate. beta-D-Glucose 6-phosphate + NAD+ <=> D-Glucono-1,5-lactone 6-phosphate + NADH + H+ (R10907, EC 1.1.1.363). Catalysed by glucose-6-phosphate 1-dehydrogenase: zwf, HGP31_16390.
alpha-D-Glucose 6-phosphate <=> beta-D-Fructose 6-phosphate (R02740, EC 5.3.1.9). Catalysed by glucose-6-phosphate isomerase: pgi.
alpha-D-Glucose 6-phosphate <=> D-Fructose 6-phosphate (R13199, EC 5.3.1.9). Catalysed by glucose-6-phosphate isomerase: pgi.
D-Glucose 1-phosphate <=> D-Glucose 6-phosphate (R08639, EC 5.4.2.2). Catalysed by phosphoglucomutase: HGP31_16120; phosphomannomutase / phosphoglucomutase: HGP31_00115, HGP31_09075.
D-Glucose 6-phosphate <=> D-Glucose. ATP + D-Glucose <=> ADP + D-Glucose 6-phosphate (R00299, EC 2.7.1.2). Catalysed by glucokinase: HGP31_06505.
D-Gluconic acid <=> 6-Phospho-D-gluconate. ATP + D-Gluconic acid <=> ADP + 6-Phospho-D-gluconate (R01737, EC 2.7.1.12). Catalysed by gluconokinase: HGP31_06355.
D-Glucose <=> D-Glucono-1,5-lactone. D-Glucose + Ubiquinone <=> D-Glucono-1,5-lactone + Ubiquinol (R06620, EC 1.1.5.2). Catalysed by quinoprotein glucose dehydrogenase: HGP31_25650.
D-Glucose 6-phosphate <=> D-Fructose 6-phosphate (R00771, EC 5.3.1.9). Catalysed by glucose-6-phosphate isomerase: pgi.
1D-myo-Inositol 3-phosphate <=> myo-Inositol. 1D-myo-Inositol 3-phosphate + H2O <=> myo-Inositol + Orthophosphate (R01187, EC 3.1.3.25). Catalysed by myo-inositol-1(or 4)-monophosphatase: HGP31_05305, HGP31_25915.
Starch <=> D-Glucose 1-phosphate. Starch + Orthophosphate <=> Amylose + D-Glucose 1-phosphate (R02111, EC 2.4.1.1). Catalysed by glycogen phosphorylase: HGP31_02010; 4-alpha-glucanotransferase: malQ (HGP31_14805).
Starch <=> Maltose + Dextrin. Starch <=> Dextrin + Maltose (R02112, EC 3.2.1.1). Catalysed by maltose alpha-D-glucosyltransferase / alpha-amylase: treS (HGP31_14755).
Maltodextrin <=> Maltose. Maltodextrin + H2O <=> Maltose (R11262, EC 3.2.1.1). Catalysed by maltose alpha-D-glucosyltransferase / alpha-amylase: treS.
L-Homoserine <=> O-Succinyl-L-homoserine. Succinyl-CoA + L-Homoserine <=> CoA + O-Succinyl-L-homoserine (R01777, EC 2.3.1.46). Catalysed by homoserine O-acetyltransferase/O-succinyltransferase: HGP31_29385.
Succinate <=> Succinyl-CoA. ATP + Succinate + CoA <=> ADP + Orthophosphate + Succinyl-CoA (R00405, EC 6.2.1.5). Catalysed by succinyl-CoA synthetase alpha subunit: sucD (HGP31_08620); succinyl-CoA synthetase beta subunit: sucC (HGP31_08615).
Succinate <=> Fumarate. Quinone + Succinate <=> Hydroquinone + Fumarate (R02164, EC 1.3.5.1). Catalysed by succinate dehydrogenase flavoprotein subunit: HGP31_08590; succinate dehydrogenase iron-sulfur subunit: HGP31_08595; succinate dehydrogenase cytochrome b subunit: sdhC (HGP31_08580); succinate dehydrogenase membrane anchor subunit: sdhD (HGP31_08585).
Succinate <=> Succinyl-CoA. Succinyl-CoA + Acetate <=> Acetyl-CoA + Succinate (R10343, EC 2.8.3.18). Catalysed by succinyl-CoA:acetate CoA-transferase: HGP31_01110.
L-Threonine <=> Glycine. L-Threonine <=> Glycine + Acetaldehyde (R00751, EC 4.1.2.48). Catalysed by threonine aldolase: ltaE (HGP31_24685), HGP31_28855.
L-Threonine <=> 2-Oxobutanoate. L-Threonine <=> 2-Oxobutanoate + Ammonia (R00996, EC 4.3.1.19). Catalysed by threonine dehydratase: ilvA, HGP31_15705, eutB.
Penicillin <=> 6-Aminopenicillanate. Penicillin + H2O <=> Carboxylate + 6-Aminopenicillanate (R02170, EC 3.5.1.11). Catalysed by penicillin G amidase: HGP31_29750.
Fe-coproporphyrin III <=> Coproporphyrin III. Fe-coproporphyrin III + 2 H+ <=> Coproporphyrin III + Fe2+ (R11329, EC 4.99.1.9). Catalysed by protoporphyrin/coproporphyrin ferrochelatase: hemH.
Aminofructose 6-phosphate <=> Iminoerythrose 4-phosphate. Aminofructose 6-phosphate + D-Ribose 5-phosphate <=> Iminoerythrose 4-phosphate + Sedoheptulose 7-phosphate (R06590, EC 2.2.1.1). Catalysed by transketolase: tkt.
Cadaverine <=> 5-Aminopentanal. Cadaverine + H2O + Oxygen <=> 5-Aminopentanal + Ammonia + Hydrogen peroxide (R06740, EC 1.4.3.21). Catalysed by primary-amine oxidase: HGP31_15280, tynA.
AMP <=> ADP. ATP + AMP <=> 2 ADP (R00127, EC 2.7.4.3). Catalysed by adenylate kinase: adk (HGP31_05785).
IMP <=> 1-(5'-Phosphoribosyl)-5-formamido-4-imidazolecarboxamide. IMP + H2O <=> 1-(5'-Phosphoribosyl)-5-formamido-4-imidazolecarboxamide (R01127, EC 3.5.4.10). Catalysed by phosphoribosylaminoimidazolecarboxamide formyltransferase / IMP cyclohydrolase: purH (HGP31_03330).
IMP <=> Xanthosine 5'-phosphate. IMP + NAD+ + H2O <=> Xanthosine 5'-phosphate + NADH + H+ (R01130, EC 1.1.1.205). Catalysed by IMP dehydrogenase: guaB (HGP31_05445).
Xanthosine 5'-phosphate <=> Xanthine. Xanthosine 5'-phosphate + Diphosphate <=> Xanthine + 5-Phospho-alpha-D-ribose 1-diphosphate (R02142, EC 2.4.2.22, 2.4.2.8). Catalysed by hypoxanthine phosphoribosyltransferase: HGP31_26335; xanthine phosphoribosyltransferase: HGP31_00010.
Xanthosine 5'-phosphate <=> Xanthosine. Xanthosine 5'-phosphate + H2O <=> Xanthosine + Orthophosphate (R02719, EC 3.1.3.5). Catalysed by 5'-nucleotidase: HGP31_21405; 5'/3'-nucleotidase: surE (HGP31_06070).
Xanthosine <=> Xanthine. Xanthosine + Orthophosphate <=> Xanthine + alpha-D-Ribose 1-phosphate (R02297, EC 2.4.2.1). Catalysed by purine/pyrimidine-nucleoside phosphorylase: HGP31_23205.
L-Asparagine <=> L-Aspartate. L-Asparagine + H2O <=> L-Aspartate + Ammonia (R00485, EC 3.5.1.1, 3.5.1.38). Catalysed by L-asparaginase: HGP31_00360, HGP31_05215; glutamin-(asparagin-)ase: HGP31_11100.
Sulfate <=> Adenylyl sulfate. ATP + Sulfate <=> Diphosphate + Adenylyl sulfate (R00529, EC 2.7.7.4). Catalysed by bifunctional enzyme CysN/CysC: cysN (HGP31_04565), cysN (HGP31_20855); sulfate adenylyltransferase subunit 2: cysD (HGP31_04560), cysD (HGP31_20850).
L-Asparagine <=> L-Aspartate. ATP + L-Aspartate + L-Glutamine + H2O <=> AMP + Diphosphate + L-Asparagine + L-Glutamate (R00578, EC 6.3.5.4). Catalysed by asparagine synthase (glutamine-hydrolysing): HGP31_23665.
N-Acetylornithine <=> L-Ornithine. N-Acetylornithine + H2O <=> Acetate + L-Ornithine (R00669, EC 3.5.1.16). Catalysed by acetylornithine deacetylase: argE (HGP31_17705), argE (HGP31_29875).
Ethanol <=> Acetaldehyde. Ethanol + NADP+ <=> Acetaldehyde + NADPH + H+ (R00746, EC 1.1.1.2). Catalysed by alcohol/geraniol dehydrogenase (NADP+): HGP31_17840.
Ethanol <=> Acetaldehyde. Ethanol + NAD+ <=> Acetaldehyde + NADH + H+ (R00754, EC 1.1.1.1). Catalysed by S-(hydroxymethyl)glutathione dehydrogenase / alcohol dehydrogenase: HGP31_06050; alcohol dehydrogenase, propanol-preferring: HGP31_09840.
5-Phosphoribosylamine <=> 5-Phospho-alpha-D-ribose 1-diphosphate. 5-Phosphoribosylamine + Diphosphate + L-Glutamate <=> L-Glutamine + 5-Phospho-alpha-D-ribose 1-diphosphate + H2O (R01072, EC 2.4.2.14). Catalysed by amidophosphoribosyltransferase: purF (HGP31_21550).
L-Leucine <=> 4-Methyl-2-oxopentanoate. L-Leucine + H2O + NAD+ <=> 4-Methyl-2-oxopentanoate + Ammonia + NADH + H+ (R01088, EC 1.4.1.9). Catalysed by leucine dehydrogenase: HGP31_04745.
L-Leucine <=> 4-Methyl-2-oxopentanoate. L-Leucine + 2-Oxoglutarate <=> 4-Methyl-2-oxopentanoate + L-Glutamate (R01090, EC 2.6.1.42). Catalysed by branched-chain amino acid aminotransferase: HGP31_05090, HGP31_14015.
Butanoyl-CoA <=> Crotonoyl-CoA. Butanoyl-CoA + FAD <=> FADH2 + Crotonoyl-CoA (R01175, EC 1.3.8.1, 1.3.8.7). Catalysed by butyryl-CoA dehydrogenase: HGP31_16030; acyl-CoA dehydrogenase: HGP31_09210, HGP31_11035, HGP31_15885, HGP31_18900, HGP31_19250.
alpha-D-Glucose <=> beta-D-Glucose (R01602, EC 5.1.3.3). Catalysed by aldose 1-epimerase: HGP31_14055.
beta-D-Glucose <=> beta-D-Glucose 6-phosphate. ATP + beta-D-Glucose <=> ADP + beta-D-Glucose 6-phosphate (R01600, EC 2.7.1.2). Catalysed by glucokinase: HGP31_06505.
Apo-[acyl-carrier protein] <=> Acyl-carrier protein. CoA + Apo-[acyl-carrier protein] <=> Adenosine 3',5'-bisphosphate + Acyl-carrier protein (R01625, EC 2.7.8.7). Catalysed by enterobactin synthetase component D / holo-[acyl-carrier protein] synthase: HGP31_24520.
alpha-D-Glucose <=> alpha-D-Glucose 6-phosphate. ATP + alpha-D-Glucose <=> ADP + alpha-D-Glucose 6-phosphate (R01786, EC 2.7.1.2). Catalysed by glucokinase: HGP31_06505.
(S)-3-Hydroxybutanoyl-CoA <=> Acetoacetyl-CoA. (S)-3-Hydroxybutanoyl-CoA + NAD+ <=> Acetoacetyl-CoA + NADH + H+ (R01975, EC 1.1.1.35). Catalysed by 3-hydroxyacyl-CoA dehydrogenase / enoyl-CoA hydratase / 3-hydroxybutyryl-CoA epimerase: HGP31_23025; 3-hydroxyacyl-CoA dehydrogenase / enoyl-CoA hydratase / 3-hydroxybutyryl-CoA epimerase / enoyl-CoA isomerase: fadB (HGP31_09395).
N-Acetylornithine <=> N-Acetyl-L-glutamate 5-semialdehyde. N-Acetylornithine + 2-Oxoglutarate <=> N-Acetyl-L-glutamate 5-semialdehyde + L-Glutamate (R02283, EC 2.6.1.11). Catalysed by acetylornithine/N-succinyldiaminopimelate aminotransferase: HGP31_05160, HGP31_28650.
Prunasin <=> Mandelonitrile. Prunasin + H2O <=> Mandelonitrile + D-Glucose (R02558, EC 3.2.1.21). Catalysed by beta-glucosidase: bglX.
Prunasin <=> Amygdalin. Prunasin + D-Glucose <=> Amygdalin + H2O (R02985, EC 3.2.1.21). Catalysed by beta-glucosidase: bglX.
(S)-3-Hydroxybutanoyl-CoA <=> Crotonoyl-CoA. (S)-3-Hydroxybutanoyl-CoA <=> Crotonoyl-CoA + H2O (R03026, EC 4.2.1.150, 4.2.1.17). Catalysed by enoyl-CoA hydratase: HGP31_16025, HGP31_20945, HGP31_21905; short-chain-enoyl-CoA hydratase: HGP31_19085; 3-hydroxyacyl-CoA dehydrogenase / enoyl-CoA hydratase / 3-hydroxybutyryl-CoA epimerase: HGP31_23025; 3-hydroxyacyl-CoA dehydrogenase / enoyl-CoA hydratase / 3-hydroxybutyryl-CoA epimerase / enoyl-CoA isomerase: fadB.
(S)-2-Methylbutanoyl-CoA <=> 2-Methylbut-2-enoyl-CoA. (S)-2-Methylbutanoyl-CoA + Acceptor <=> 2-Methylbut-2-enoyl-CoA + Reduced acceptor (R03172, EC 1.3.8.1, 1.3.8.7). Catalysed by butyryl-CoA dehydrogenase: HGP31_16030; acyl-CoA dehydrogenase: HGP31_09210, HGP31_11035, HGP31_15885, HGP31_18900, HGP31_19250.
Links (S)-2-Methylbutanoyl-CoA and CoA. (S)-2-Methylbutanoyl-CoA + Enzyme N6-(dihydrolipoyl)lysine <=> CoA + [Dihydrolipoyllysine-residue (2-methylpropanoyl)transferase] S-(2-methylbutanoyl)dihydrolipoyllysine (R03174, EC 2.3.1.168). Catalysed by 2-oxoisovalerate dehydrogenase E2 component (dihydrolipoyl transacylase): HGP31_14025.
5-Phosphoribosylamine <=> 5'-Phosphoribosylglycinamide. ATP + 5-Phosphoribosylamine + Glycine <=> ADP + Orthophosphate + 5'-Phosphoribosylglycinamide (R04144, EC 6.3.4.13). Catalysed by phosphoribosylamine---glycine ligase: purD (HGP31_03325).
5'-Phosphoribosylglycinamide <=> 5'-Phosphoribosyl-N-formylglycinamide. 10-Formyltetrahydrofolate + 5'-Phosphoribosylglycinamide <=> Tetrahydrofolate + 5'-Phosphoribosyl-N-formylglycinamide (R04325, EC 2.1.2.2). Catalysed by phosphoribosylglycinamide formyltransferase 1: purN (HGP31_08680).
5'-Phosphoribosyl-N-formylglycinamide <=> 2-(Formamido)-N1-(5'-phosphoribosyl)acetamidine. ATP + 5'-Phosphoribosyl-N-formylglycinamide + L-Glutamine + H2O <=> ADP + Orthophosphate + 2-(Formamido)-N1-(5'-phosphoribosyl)acetamidine + L-Glutamate (R04463, EC 6.3.5.3). Catalysed by phosphoribosylformylglycinamidine synthase: purL (HGP31_25285).
2-(Formamido)-N1-(5'-phosphoribosyl)acetamidine <=> Aminoimidazole ribotide. ATP + 2-(Formamido)-N1-(5'-phosphoribosyl)acetamidine <=> ADP + Orthophosphate + Aminoimidazole ribotide (R04208, EC 6.3.3.1). Catalysed by phosphoribosylformylglycinamidine cyclo-ligase: purM (HGP31_08685).
Aminoimidazole ribotide <=> 5-Carboxyamino-1-(5-phospho-D-ribosyl)imidazole. ATP + Aminoimidazole ribotide + HCO3- <=> ADP + Orthophosphate + 5-Carboxyamino-1-(5-phospho-D-ribosyl)imidazole (R07404, EC 6.3.4.18). Catalysed by 5-(carboxyamino)imidazole ribonucleotide synthase: HGP31_00335.
5-Carboxyamino-1-(5-phospho-D-ribosyl)imidazole <=> 1-(5-Phospho-D-ribosyl)-5-amino-4-imidazolecarboxylate (R07405, EC 5.4.99.18). Catalysed by 5-(carboxyamino)imidazole ribonucleotide mutase: purE (HGP31_00340).
1-(5-Phospho-D-ribosyl)-5-amino-4-imidazolecarboxylate <=> 1-(5'-Phosphoribosyl)-5-amino-4-(N-succinocarboxamide)-imidazole. ATP + 1-(5-Phospho-D-ribosyl)-5-amino-4-imidazolecarboxylate + L-Aspartate <=> ADP + Orthophosphate + 1-(5'-Phosphoribosyl)-5-amino-4-(N-succinocarboxamide)-imidazole (R04591, EC 6.3.2.6). Catalysed by phosphoribosylaminoimidazole-succinocarboxamide synthase: purC (HGP31_07420).
1-(5'-Phosphoribosyl)-5-amino-4-(N-succinocarboxamide)-imidazole <=> 1-(5'-Phosphoribosyl)-5-amino-4-imidazolecarboxamide. 1-(5'-Phosphoribosyl)-5-amino-4-(N-succinocarboxamide)-imidazole <=> Fumarate + 1-(5'-Phosphoribosyl)-5-amino-4-imidazolecarboxamide (R04559, EC 4.3.2.2). Catalysed by adenylosuccinate lyase: purB (HGP31_20245).
1-(5'-Phosphoribosyl)-5-amino-4-imidazolecarboxamide <=> 1-(5'-Phosphoribosyl)-5-formamido-4-imidazolecarboxamide. 10-Formyltetrahydrofolate + 1-(5'-Phosphoribosyl)-5-amino-4-imidazolecarboxamide <=> Tetrahydrofolate + 1-(5'-Phosphoribosyl)-5-formamido-4-imidazolecarboxamide (R04560, EC 2.1.2.3). Catalysed by phosphoribosylaminoimidazolecarboxamide formyltransferase / IMP cyclohydrolase: purH.
5'-Phosphoribosylglycinamide <=> 5'-Phosphoribosyl-N-formylglycinamide. Formate + ATP + 5'-Phosphoribosylglycinamide <=> ADP + Orthophosphate + 5'-Phosphoribosyl-N-formylglycinamide (R06974, EC 6.3.1.21). Catalysed by phosphoribosylglycinamide formyltransferase 2: purT (HGP31_05530).
(2S,3S)-3-Hydroxy-2-methylbutanoyl-CoA <=> 2-Methylacetoacetyl-CoA. (2S,3S)-3-Hydroxy-2-methylbutanoyl-CoA + NAD+ <=> 2-Methylacetoacetyl-CoA + NADH + H+ (R04203, EC 1.1.1.35). Catalysed by 3-hydroxyacyl-CoA dehydrogenase / enoyl-CoA hydratase / 3-hydroxybutyryl-CoA epimerase: HGP31_23025; 3-hydroxyacyl-CoA dehydrogenase / enoyl-CoA hydratase / 3-hydroxybutyryl-CoA epimerase / enoyl-CoA isomerase: fadB.
(2S,3S)-3-Hydroxy-2-methylbutanoyl-CoA <=> 2-Methylbut-2-enoyl-CoA. (2S,3S)-3-Hydroxy-2-methylbutanoyl-CoA <=> 2-Methylbut-2-enoyl-CoA + H2O (R04204, EC 4.2.1.17). Catalysed by enoyl-CoA hydratase: HGP31_16025, HGP31_20945, HGP31_21905; 3-hydroxyacyl-CoA dehydrogenase / enoyl-CoA hydratase / 3-hydroxybutyryl-CoA epimerase: HGP31_23025; 3-hydroxyacyl-CoA dehydrogenase / enoyl-CoA hydratase / 3-hydroxybutyryl-CoA epimerase / enoyl-CoA isomerase: fadB.
2-Octaprenyl-6-methoxy-1,4-benzoquinone <=> 2-Octaprenyl-3-methyl-6-methoxy-1,4-benzoquinone. 2-Octaprenyl-6-methoxy-1,4-benzoquinone + S-Adenosyl-L-methionine <=> 2-Octaprenyl-3-methyl-6-methoxy-1,4-benzoquinone + S-Adenosyl-L-homocysteine (R04990). Catalysed by demethylmenaquinone methyltransferase / 2-methoxy-6-polyprenyl-1,4-benzoquinol methylase: ubiE.
Ethanol <=> Acetaldehyde. Ethanol + 2 Ferricytochrome c <=> 2 Ferrocytochrome c + Acetaldehyde + 2 H+ (R05198, EC 1.1.2.8). Catalysed by alcohol dehydrogenase (cytochrome c): HGP31_20510, HGP31_20535.
2-Octaprenyl-3-methyl-5-hydroxy-6-methoxy-1,4-benzoquinone <=> Ubiquinone-8. 2-Octaprenyl-3-methyl-5-hydroxy-6-methoxy-1,4-benzoquinone + S-Adenosyl-L-methionine <=> Ubiquinone-8 + S-Adenosyl-L-homocysteine (R05614, EC 2.1.1.64). Catalysed by 2-polyprenyl-6-hydroxyphenyl methylase / 3-demethylubiquinone-9 3-methyltransferase: ubiG.
Tabtoxinine-beta-lactam <=> N1-Acetyl-tabtoxinine-beta-lactam. Acetyl-CoA + Tabtoxinine-beta-lactam <=> CoA + N1-Acetyl-tabtoxinine-beta-lactam (R10893, EC 2.3.1.-). Catalysed by acetyltransferase: HGP31_03190.
UDP-glucose <=> D-Glucose 1-phosphate. UTP + D-Glucose 1-phosphate <=> Diphosphate + UDP-glucose (R00289, EC 2.7.7.9). Catalysed by UTP--glucose-1-phosphate uridylyltransferase: galU (HGP31_16715).
D-Fructose <=> D-Fructose 6-phosphate. ATP + D-Fructose <=> ADP + D-Fructose 6-phosphate (R00760, EC 2.7.1.4). Catalysed by fructokinase: HGP31_16235.
(S)-3-Methyl-2-oxopentanoic acid + Enzyme N6-(lipoyl)lysine <=> [Dihydrolipoyllysine-residue (2-methylpropanoyl)transferase] S-(2-methylbutanoyl)dihydrolipoyllysine + CO2 (R04225, EC 1.2.4.4). Catalysed by 2-oxoisovalerate dehydrogenase E1 component subunit alpha: HGP31_14035; 2-oxoisovalerate dehydrogenase E1 component subunit beta: HGP31_14030.
Enzyme N6-(dihydrolipoyl)lysine + NAD+ <=> Enzyme N6-(lipoyl)lysine + NADH + H+ (R07618, EC 1.8.1.4). Catalysed by dihydrolipoyl dehydrogenase: lpdA.

[Other genes on the map]
glpE (HGP31_28515): thiosulfate sulfurtransferase GlpE [K02439; EC 2.8.1.1]
plsX (HGP31_23940): phosphate acyltransferase PlsX [K03621; EC 2.3.1.274]
HGP31_22075: SidA/IucD/PvdA family monooxygenase [K10531; EC 1.14.13.195, 1.14.13.196]
aguB (HGP31_01720): N-carbamoylputrescine amidase [K12251; EC 3.5.1.53]
HGP31_05205: hydratase [K12251; EC 3.5.1.53]

[Modules complete in this genome]
Valine/isoleucine biosynthesis, pyruvate => valine / 2-oxobutanoate => isoleucine (M00019)
Cysteine biosynthesis, serine => cysteine (M00021)
Shikimate pathway, phosphoenolpyruvate + erythrose-4P => chorismate (M00022)
Tryptophan biosynthesis, chorismate => tryptophan (M00023)
Phenylalanine biosynthesis, chorismate => phenylpyruvate => phenylalanine (M00024)
Riboflavin biosynthesis, plants and bacteria, GTP => riboflavin/FMN/FAD (M00125)
Histidine biosynthesis, PRPP => histidine (M00026)
Tyrosine biosynthesis, chorismate => arogenate => tyrosine (M00040)
Ubiquinone biosynthesis, prokaryotes, chorismate (+ polyprenyl-PP) => ubiquinol (M00117)
Threonine biosynthesis, aspartate => homoserine => threonine (M00018)
Heme biosynthesis, plants and bacteria, glutamate => heme (M00121)
Leucine biosynthesis, 2-oxoisovalerate => 2-oxoisocaproate (M00432)
Siroheme biosynthesis, glutamyl-tRNA => siroheme (M00846)
dTDP-L-Rha biosynthesis, Glc-1P => dTDP-L-Rha (M00793)
